ATLASmodel_new (apachecolab/GEM-Generation-Pipeline): Reactions with no subsystem (part 28 of 453)
Organism: an organism or community that the file does not name
133845 reactions.

6183. R652
   NADH|DPNH|Reducednicotinamide adenine dinucleotide| + H+ + Gingerdione <=> NAD+|NAD|Nicotinamideadenine dinucleotide|DPN|Diphosphopyridinenucleotide|Nadide| + [6]-Gingerol

6184. R653
   NADH|DPNH|Reducednicotinamide adenine dinucleotide| + H+ + Gentisate aldehyde <=> NAD+|NAD|Nicotinamideadenine dinucleotide|DPN|Diphosphopyridinenucleotide|Nadide| + Gentisyl alcohol

6185. R654
   NADH|DPNH|Reducednicotinamide adenine dinucleotide| + H+ + Imperialine <=> NAD+|NAD|Nicotinamideadenine dinucleotide|DPN|Diphosphopyridinenucleotide|Nadide| + Peimine

6186. R657
   NADH|DPNH|Reducednicotinamide adenine dinucleotide| + H+ + Podophyllotoxone <=> NAD+|NAD|Nicotinamideadenine dinucleotide|DPN|Diphosphopyridinenucleotide|Nadide| + Picropodophyllin

6187. R658
   NADH|DPNH|Reducednicotinamide adenine dinucleotide| + H+ + Glycidaldehyde <=> NAD+|NAD|Nicotinamideadenine dinucleotide|DPN|Diphosphopyridinenucleotide|Nadide| + Glycidol

6188. R659
   NAD+|NAD|Nicotinamideadenine dinucleotide|DPN|Diphosphopyridinenucleotide|Nadide| + Avermectin B2b aglycone <=> NADH|DPNH|Reducednicotinamide adenine dinucleotide| + H+ + 5-Oxoavermectin ''2b'' aglycone

6189. R661
   NADH|DPNH|Reducednicotinamide adenine dinucleotide| + H+ + 3-Oxobutanamide <=> NAD+|NAD|Nicotinamideadenine dinucleotide|DPN|Diphosphopyridinenucleotide|Nadide| + HBA

6190. R662
   NADH|DPNH|Reducednicotinamide adenine dinucleotide| + H+ + Triadimefon <=> NAD+|NAD|Nicotinamideadenine dinucleotide|DPN|Diphosphopyridinenucleotide|Nadide| + Triadimenol

6191. R664
   NADH|DPNH|Reducednicotinamide adenine dinucleotide| + H+ + (3R)-3-Isopropenyl-6-oxoheptanoate <=> NAD+|NAD|Nicotinamideadenine dinucleotide|DPN|Diphosphopyridinenucleotide|Nadide| + (3R)-6-Hydroxy-3-isopropenyl-heptanoate

6192. R665
   NADH|DPNH|Reducednicotinamide adenine dinucleotide| + H+ + (4S)-4-Hydroxy-5-phosphonooxypentane-2,3-dione <=> NAD+|NAD|Nicotinamideadenine dinucleotide|DPN|Diphosphopyridinenucleotide|Nadide| + 1-Deoxy-D-xylulose 5-phosphate

6193. R666
   NADH|DPNH|Reducednicotinamide adenine dinucleotide| + H+ + 3-Hydroxy-5-phosphonooxypentane-2,4-dione <=> NAD+|NAD|Nicotinamideadenine dinucleotide|DPN|Diphosphopyridinenucleotide|Nadide| + 1-Deoxy-D-xylulose 5-phosphate

6194. R669
   NADH|DPNH|Reducednicotinamide adenine dinucleotide| + H+ + 7-Dehydrologanin tetraacetate <=> NAD+|NAD|Nicotinamideadenine dinucleotide|DPN|Diphosphopyridinenucleotide|Nadide| + 7-Epiloganin tetraacetate

6195. R671
   NAD+|NAD|Nicotinamideadenine dinucleotide|DPN|Diphosphopyridinenucleotide|Nadide| + 10-Deoxysarpagine <=> NADH|DPNH|Reducednicotinamide adenine dinucleotide| + H+ + 16-Epivellosimine

6196. R677
   NADH|DPNH|Reducednicotinamide adenine dinucleotide| + H+ + dTDP-3-methyl-4-oxo-2,6-dideoxy-L-glucose <=> NAD+|NAD|Nicotinamideadenine dinucleotide|DPN|Diphosphopyridinenucleotide|Nadide| + dTDP-L-mycarose

6197. R679
   NADH|DPNH|Reducednicotinamide adenine dinucleotide| + H+ + 4-Isopropenyl-2-oxy-cyclohexanecarboxyl-CoA <=> NAD+|NAD|Nicotinamideadenine dinucleotide|DPN|Diphosphopyridinenucleotide|Nadide| + 2-Hydroxy-4-isopropenylcyclohexane-1-carboxyl-CoA

6198. R680
   NADH|DPNH|Reducednicotinamide adenine dinucleotide| + H+ + Abietal <=> NAD+|NAD|Nicotinamideadenine dinucleotide|DPN|Diphosphopyridinenucleotide|Nadide| + Abietinol

6199. R681
   NADH|DPNH|Reducednicotinamide adenine dinucleotide| + H+ + Levopimarinal <=> NAD+|NAD|Nicotinamideadenine dinucleotide|DPN|Diphosphopyridinenucleotide|Nadide| + Levopimarinol

6200. R682
   NADH|DPNH|Reducednicotinamide adenine dinucleotide| + H+ + Neoabietal <=> NAD+|NAD|Nicotinamideadenine dinucleotide|DPN|Diphosphopyridinenucleotide|Nadide| + Neoabietinol

6201. R686
   NADH|DPNH|Reducednicotinamide adenine dinucleotide| + H+ + dTDP-2,6-dideoxy-L-erythro-hexos-3-ulose <=> NAD+|NAD|Nicotinamideadenine dinucleotide|DPN|Diphosphopyridinenucleotide|Nadide| + dTDP-L-olivose

6202. R687
   NADH|DPNH|Reducednicotinamide adenine dinucleotide| + H+ + dTDP-4-oxo-2,6-dideoxy-L-glucose <=> NAD+|NAD|Nicotinamideadenine dinucleotide|DPN|Diphosphopyridinenucleotide|Nadide| + dTDP-L-olivose

6203. R691
   NAD+|NAD|Nicotinamideadenine dinucleotide|DPN|Diphosphopyridinenucleotide|Nadide| + Avermectin B1b aglycone <=> NADH|DPNH|Reducednicotinamide adenine dinucleotide| + H+ + 5-Oxoavermectin ''1b'' aglycone

6204. R692
   NAD+|NAD|Nicotinamideadenine dinucleotide|DPN|Diphosphopyridinenucleotide|Nadide| + Avermectin B2a aglycone <=> NADH|DPNH|Reducednicotinamide adenine dinucleotide| + H+ + 5-Oxoavermectin ''2a'' aglycone

6205. R693
   NAD+|NAD|Nicotinamideadenine dinucleotide|DPN|Diphosphopyridinenucleotide|Nadide| + Avermectin B1a aglycone <=> NADH|DPNH|Reducednicotinamide adenine dinucleotide| + H+ + 5-Oxoavermectin ''1a'' aglycone

6206. R694
   NADH|DPNH|Reducednicotinamide adenine dinucleotide| + H+ + 6-Acetophenazine-1-carboxylic acid <=> NAD+|NAD|Nicotinamideadenine dinucleotide|DPN|Diphosphopyridinenucleotide|Nadide| + Saphenic acid

6207. R695
   NADH|DPNH|Reducednicotinamide adenine dinucleotide| + H+ + 5-Amino-5-deoxy-3-dehydroshikimate <=> NAD+|NAD|Nicotinamideadenine dinucleotide|DPN|Diphosphopyridinenucleotide|Nadide| + 5-Deoxy-5-aminoshikimic acid

6208. R696
   NADH|DPNH|Reducednicotinamide adenine dinucleotide| + H+ + Naringenin <=> NAD+|NAD|Nicotinamideadenine dinucleotide|DPN|Diphosphopyridinenucleotide|Nadide| + Apiforol

6209. R1412
   NAD+|NAD|Nicotinamideadenine dinucleotide|DPN|Diphosphopyridinenucleotide|Nadide| + L-Gulonate <=> NADH|DPNH|Reducednicotinamide adenine dinucleotide| + H+ + D-Fructuronate

6210. R1415
   NADH|DPNH|Reducednicotinamide adenine dinucleotide| + H+ + D-Fructose 6-phosphate <=> NAD+|NAD|Nicotinamideadenine dinucleotide|DPN|Diphosphopyridinenucleotide|Nadide| + D-Mannitol 1-phosphate

6211. R1416
   NADH|DPNH|Reducednicotinamide adenine dinucleotide| + H+ + D-Fructose 1-phosphate <=> NAD+|NAD|Nicotinamideadenine dinucleotide|DPN|Diphosphopyridinenucleotide|Nadide| + D-Mannitol 1-phosphate

6212. R1417
   NADH|DPNH|Reducednicotinamide adenine dinucleotide| + H+ + L-Xylulose 1-phosphate <=> NAD+|NAD|Nicotinamideadenine dinucleotide|DPN|Diphosphopyridinenucleotide|Nadide| + D-Ribitol 5-phosphate

6213. R1418
   NADH|DPNH|Reducednicotinamide adenine dinucleotide| + H+ + Palatinose <=> NAD+|NAD|Nicotinamideadenine dinucleotide|DPN|Diphosphopyridinenucleotide|Nadide| + Melibiitol

6214. R1431
   NADH|DPNH|Reducednicotinamide adenine dinucleotide| + H+ + Methyltestosterone <=> NAD+|NAD|Nicotinamideadenine dinucleotide|DPN|Diphosphopyridinenucleotide|Nadide| + Methandriol

6215. R1459
   NADPH + H+ + Methyltestosterone <=> NADP+|NADP|Nicotinamideadenine dinucleotide phosphate|beta-Nicotinamideadenine dinucleotide phosphate|TPN|Triphosphopyridinenucleotide| + Methandriol

6216. R9443
   Oxygen + 17alpha-Methyl-5alpha-androstane-3alpha,17beta-diol <=> Hydrogen peroxide|H2O2|Oxydol| + Methandriol

6217. R11344
   NADH|DPNH|Reducednicotinamide adenine dinucleotide| + Oxygen + H+ + Methandriol <=> H2O + NAD+|NAD|Nicotinamideadenine dinucleotide|DPN|Diphosphopyridinenucleotide|Nadide| + Formaldehyde + Androstenediol

6218. R1433
   NADH|DPNH|Reducednicotinamide adenine dinucleotide| + H+ + 19-Hydroxytestosterone <=> NAD+|NAD|Nicotinamideadenine dinucleotide|DPN|Diphosphopyridinenucleotide|Nadide| + Androst-5-ene-3beta,17beta,19-triol

6219. R1461
   NADPH + H+ + 19-Hydroxytestosterone <=> NADP+|NADP|Nicotinamideadenine dinucleotide phosphate|beta-Nicotinamideadenine dinucleotide phosphate|TPN|Triphosphopyridinenucleotide| + Androst-5-ene-3beta,17beta,19-triol

6220. R14718
   H2O + NADP+|NADP|Nicotinamideadenine dinucleotide phosphate|beta-Nicotinamideadenine dinucleotide phosphate|TPN|Triphosphopyridinenucleotide| + Androst-5-ene-3beta,17beta,19-triol <=> NADPH + Oxygen + H+ + Androstenediol

6221. R1479
   NADPH + H+ + Testosterone <=> NADP+|NADP|Nicotinamideadenine dinucleotide phosphate|beta-Nicotinamideadenine dinucleotide phosphate|TPN|Triphosphopyridinenucleotide| + Androstenediol

6222. R14830
   H2O + NADP+|NADP|Nicotinamideadenine dinucleotide phosphate|beta-Nicotinamideadenine dinucleotide phosphate|TPN|Triphosphopyridinenucleotide| + Androstenediol <=> NADPH + Oxygen + H+ + 3beta-Hydroxy-delta5-steroid

6223. R11340
   NADH|DPNH|Reducednicotinamide adenine dinucleotide| + Oxygen + H+ + 3beta-Hydroxypregn-5-ene <=> H2O + NAD+|NAD|Nicotinamideadenine dinucleotide|DPN|Diphosphopyridinenucleotide|Nadide| + Acetaldehyde + 3beta-Hydroxy-delta5-steroid

6224. R11647
   NADH|DPNH|Reducednicotinamide adenine dinucleotide| + Oxygen + H+ + Desmosterol <=> H2O + NAD+|NAD|Nicotinamideadenine dinucleotide|DPN|Diphosphopyridinenucleotide|Nadide| + 3beta-Hydroxy-delta5-steroid + Sulcatone

6225. R16961
   H2O + NAD+|NAD|Nicotinamideadenine dinucleotide|DPN|Diphosphopyridinenucleotide|Nadide| + Androstenediol <=> NADH|DPNH|Reducednicotinamide adenine dinucleotide| + Oxygen + H+ + 3beta-Hydroxy-delta5-steroid

6226. R17040
   H2O + NAD+|NAD|Nicotinamideadenine dinucleotide|DPN|Diphosphopyridinenucleotide|Nadide| + 5-Androstene-3beta,16alpha-diol <=> NADH|DPNH|Reducednicotinamide adenine dinucleotide| + Oxygen + H+ + 3beta-Hydroxy-delta5-steroid

6227. R20557
   Oxygen + 2 H+ + 3beta-Hydroxy-delta5-steroid <=> H2O + 5-Androstene-3beta,16alpha-diol

6228. R22984
   S-Adenosyl-L-methionine|S-Adenosylmethionine|AdoMet|SAM| + 5-Androstene-3beta,16alpha-diol <=> S-Adenosyl-L-homocysteine|S-Adenosylhomocysteine| + H+ + 3beta-Methoxyandrost-5-en-16beta-ol

6229. R24951
   S-Adenosyl-L-homocysteine|S-Adenosylhomocysteine| + 3beta-Methoxyandrost-5-en-16beta-ol <=> S-Adenosyl-L-methionine|S-Adenosylmethionine|AdoMet|SAM| + 5-Androstene-3beta,16alpha-diol

6230. R25903
   5,6,7,8-Tetrahydromethanopterin|H4MPT|Tetrahydromethanopterin| + 3beta-Methoxyandrost-5-en-16beta-ol <=> 5-Methyl-5,6,7,8-tetrahydromethanopterin|5-Methyltetrahydromethanopterin|5-Methyl-H4MPT| + 5-Androstene-3beta,16alpha-diol

6231. R25791
   Benzoate + 5-Methyl-5,6,7,8-tetrahydromethanopterin|5-Methyltetrahydromethanopterin|5-Methyl-H4MPT| <=> 5,6,7,8-Tetrahydromethanopterin|H4MPT|Tetrahydromethanopterin| + Methyl benzoate

6232. R25792
   Sarcosine + 5-Methyl-5,6,7,8-tetrahydromethanopterin|5-Methyltetrahydromethanopterin|5-Methyl-H4MPT| <=> N,N-Dimethylglycine + 5,6,7,8-Tetrahydromethanopterin|H4MPT|Tetrahydromethanopterin|

6233. R25793
   Dimethylamine + 5,6,7,8-Tetrahydromethanopterin|H4MPT|Tetrahydromethanopterin| <=> Methylamine + 5-Methyl-5,6,7,8-tetrahydromethanopterin|5-Methyltetrahydromethanopterin|5-Methyl-H4MPT|

6234. R6868
   H2O + NAD+|NAD|Nicotinamideadenine dinucleotide|DPN|Diphosphopyridinenucleotide|Nadide| + Epinine <=> NADH|DPNH|Reducednicotinamide adenine dinucleotide| + H+ + Methylamine + 3,4-Dihydroxyphenylacetaldehyde

6235. R6887
   H2O + NAD+|NAD|Nicotinamideadenine dinucleotide|DPN|Diphosphopyridinenucleotide|Nadide| + 3-Methylamino-L-alanine <=> NADH|DPNH|Reducednicotinamide adenine dinucleotide| + H+ + Methylamine + 2-Aminomalonate semialdehyde

6236. R6926
   H2O + NAD+|NAD|Nicotinamideadenine dinucleotide|DPN|Diphosphopyridinenucleotide|Nadide| + N-Methyl-D-aspartic acid <=> NADH|DPNH|Reducednicotinamide adenine dinucleotide| + Oxaloacetate + H+ + Methylamine

6237. R6972
   H2O + NAD+|NAD|Nicotinamideadenine dinucleotide|DPN|Diphosphopyridinenucleotide|Nadide| + Demethylcitalopram <=> NADH|DPNH|Reducednicotinamide adenine dinucleotide| + H+ + Methylamine + Citalopram aldehyde

6238. R1870
   H2O + NAD+|NAD|Nicotinamideadenine dinucleotide|DPN|Diphosphopyridinenucleotide|Nadide| + Citalopram aldehyde <=> NADH|DPNH|Reducednicotinamide adenine dinucleotide| + H+ + Citalopram propionic acid

6239. R2002
   H2O + NADP+|NADP|Nicotinamideadenine dinucleotide phosphate|beta-Nicotinamideadenine dinucleotide phosphate|TPN|Triphosphopyridinenucleotide| + Citalopram aldehyde <=> NADPH + H+ + Citalopram propionic acid

6240. R13749
   NADPH + Oxygen + H+ + Citalopram aldehyde <=> H2O + NADP+|NADP|Nicotinamideadenine dinucleotide phosphate|beta-Nicotinamideadenine dinucleotide phosphate|TPN|Triphosphopyridinenucleotide| + Citalopram propionic acid

6241. R15968
   NADH|DPNH|Reducednicotinamide adenine dinucleotide| + Oxygen + H+ + Citalopram aldehyde <=> H2O + NAD+|NAD|Nicotinamideadenine dinucleotide|DPN|Diphosphopyridinenucleotide|Nadide| + Citalopram propionic acid

6242. R1434
   NADH|DPNH|Reducednicotinamide adenine dinucleotide| + H+ + B-Norcholest-4-en-3-one <=> NAD+|NAD|Nicotinamideadenine dinucleotide|DPN|Diphosphopyridinenucleotide|Nadide| + B-Norcholesterol

6243. R1462
   NADPH + H+ + B-Norcholest-4-en-3-one <=> NADP+|NADP|Nicotinamideadenine dinucleotide phosphate|beta-Nicotinamideadenine dinucleotide phosphate|TPN|Triphosphopyridinenucleotide| + B-Norcholesterol

6244. R1020
   NADPH + H+ + 3-Ketosphingosine <=> NADP+|NADP|Nicotinamideadenine dinucleotide phosphate|beta-Nicotinamideadenine dinucleotide phosphate|TPN|Triphosphopyridinenucleotide| + Sphingosine

6245. R9644
   Oxygen + Sphinganine <=> Hydrogen peroxide|H2O2|Oxydol| + Sphingosine

6246. R5590
   H2O + Oxygen + D-Glucuronolactone <=> Hydrogen peroxide|H2O2|Oxydol| + D-Galactaro-1,4-lactone

6247. R1670
   H2O + NAD+|NAD|Nicotinamideadenine dinucleotide|DPN|Diphosphopyridinenucleotide|Nadide| + D-Glucuronolactone <=> NADH|DPNH|Reducednicotinamide adenine dinucleotide| + H+ + D-Galactaro-1,4-lactone

6248. R1751
   H2O + NADP+|NADP|Nicotinamideadenine dinucleotide phosphate|beta-Nicotinamideadenine dinucleotide phosphate|TPN|Triphosphopyridinenucleotide| + D-Glucuronolactone <=> NADPH + H+ + D-Galactaro-1,4-lactone

6249. R14745
   H2O + NADP+|NADP|Nicotinamideadenine dinucleotide phosphate|beta-Nicotinamideadenine dinucleotide phosphate|TPN|Triphosphopyridinenucleotide| + D-Galactaro-1,4-lactone <=> NADPH + Oxygen + H+ + D-Glucuronolactone

6250. R10598
   Hydrogen peroxide|H2O2|Oxydol| + L-Gulono-1,4-lactone <=> 2 H2O + D-Glucuronolactone

6251. R16789
   NADH|DPNH|Reducednicotinamide adenine dinucleotide| + Oxygen + H+ + D-Glucuronolactone <=> H2O + NAD+|NAD|Nicotinamideadenine dinucleotide|DPN|Diphosphopyridinenucleotide|Nadide| + D-Galactaro-1,4-lactone

6252. R126724
   H2O + D-Galactaro-1,4-lactone <=> D-Glucarate

6253. R1715
   H2O + NADP+|NADP|Nicotinamideadenine dinucleotide phosphate|beta-Nicotinamideadenine dinucleotide phosphate|TPN|Triphosphopyridinenucleotide| + Sodium glucuronate <=> NADPH + H+ + D-Glucarate

6254. R2453
   NADH|DPNH|Reducednicotinamide adenine dinucleotide| + H+ + O-Feruloylgalactarate <=> NAD+|NAD|Nicotinamideadenine dinucleotide|DPN|Diphosphopyridinenucleotide|Nadide| + D-Glucarate + Coniferyl aldehyde

6255. R2176
   NADH|DPNH|Reducednicotinamide adenine dinucleotide| + H+ + Celosianin II <=> NAD+|NAD|Nicotinamideadenine dinucleotide|DPN|Diphosphopyridinenucleotide|Nadide| + Coniferyl aldehyde + Amaranthin

6256. R2177
   NADH|DPNH|Reducednicotinamide adenine dinucleotide| + H+ + Gomphrenin-V <=> NAD+|NAD|Nicotinamideadenine dinucleotide|DPN|Diphosphopyridinenucleotide|Nadide| + Coniferyl aldehyde + Gomphrenin-I

6257. R2178
   NADH|DPNH|Reducednicotinamide adenine dinucleotide| + H+ + Lampranthin II <=> NAD+|NAD|Nicotinamideadenine dinucleotide|DPN|Diphosphopyridinenucleotide|Nadide| + Coniferyl aldehyde + Betanin

6258. R2393
   NADH|DPNH|Reducednicotinamide adenine dinucleotide| + H+ + 6''-Feruloylspinosin <=> NAD+|NAD|Nicotinamideadenine dinucleotide|DPN|Diphosphopyridinenucleotide|Nadide| + Coniferyl aldehyde + Spinosin

6259. R2691
   NADPH + H+ + 6''-Feruloylspinosin <=> NADP+|NADP|Nicotinamideadenine dinucleotide phosphate|beta-Nicotinamideadenine dinucleotide phosphate|TPN|Triphosphopyridinenucleotide| + Coniferyl aldehyde + Spinosin

6260. R18723
   2 NADPH + Oxygen + H+ + Spinosin <=> H2O + 2 NADP+|NADP|Nicotinamideadenine dinucleotide phosphate|beta-Nicotinamideadenine dinucleotide phosphate|TPN|Triphosphopyridinenucleotide| + Methanol + Isovitexin 2''-O-beta-D-glucoside

6261. R18264
   2 NADPH + Oxygen + H+ + 19-Hydroxy-8-O-methyltetrangulol <=> H2O + 2 NADP+|NADP|Nicotinamideadenine dinucleotide phosphate|beta-Nicotinamideadenine dinucleotide phosphate|TPN|Triphosphopyridinenucleotide| + Methanol + 19-Hydroxytetrangulol

6262. R13431
   NADPH + Oxygen + H+ + Tetrangulol <=> H2O + NADP+|NADP|Nicotinamideadenine dinucleotide phosphate|beta-Nicotinamideadenine dinucleotide phosphate|TPN|Triphosphopyridinenucleotide| + 19-Hydroxytetrangulol

6263. R15660
   NADH|DPNH|Reducednicotinamide adenine dinucleotide| + Oxygen + H+ + Tetrangulol <=> H2O + NAD+|NAD|Nicotinamideadenine dinucleotide|DPN|Diphosphopyridinenucleotide|Nadide| + 19-Hydroxytetrangulol

6264. R21827
   NADH|DPNH|Reducednicotinamide adenine dinucleotide| + H+ + 19-Hydroxytetrangulol <=> H2O + NAD+|NAD|Nicotinamideadenine dinucleotide|DPN|Diphosphopyridinenucleotide|Nadide| + Tetrangulol

6265. R22849
   S-Adenosyl-L-methionine|S-Adenosylmethionine|AdoMet|SAM| + Tetrangulol <=> S-Adenosyl-L-homocysteine|S-Adenosylhomocysteine| + H+ + 8-O-Methyltetrangulol

6266. R13432
   NADPH + Oxygen + H+ + 8-O-Methyltetrangulol <=> H2O + NADP+|NADP|Nicotinamideadenine dinucleotide phosphate|beta-Nicotinamideadenine dinucleotide phosphate|TPN|Triphosphopyridinenucleotide| + 19-Hydroxy-8-O-methyltetrangulol

6267. R12552
   NADP+|NADP|Nicotinamideadenine dinucleotide phosphate|beta-Nicotinamideadenine dinucleotide phosphate|TPN|Triphosphopyridinenucleotide| + PD116740 <=> NADPH + Oxygen + H+ + 19-Hydroxy-8-O-methyltetrangulol

6268. R12598
   NAD+|NAD|Nicotinamideadenine dinucleotide|DPN|Diphosphopyridinenucleotide|Nadide| + PD116740 <=> NADH|DPNH|Reducednicotinamide adenine dinucleotide| + Oxygen + H+ + 19-Hydroxy-8-O-methyltetrangulol

6269. R15661
   NADH|DPNH|Reducednicotinamide adenine dinucleotide| + Oxygen + H+ + 8-O-Methyltetrangulol <=> H2O + NAD+|NAD|Nicotinamideadenine dinucleotide|DPN|Diphosphopyridinenucleotide|Nadide| + 19-Hydroxy-8-O-methyltetrangulol

6270. R21828
   NADH|DPNH|Reducednicotinamide adenine dinucleotide| + H+ + 19-Hydroxy-8-O-methyltetrangulol <=> H2O + NAD+|NAD|Nicotinamideadenine dinucleotide|DPN|Diphosphopyridinenucleotide|Nadide| + 8-O-Methyltetrangulol

6271. R24913
   S-Adenosyl-L-homocysteine|S-Adenosylhomocysteine| + 8-O-Methyltetrangulol <=> S-Adenosyl-L-methionine|S-Adenosylmethionine|AdoMet|SAM| + Tetrangulol

6272. R26054
   5,6,7,8-Tetrahydromethanopterin|H4MPT|Tetrahydromethanopterin| + 8-O-Methyltetrangulol <=> 5-Methyl-5,6,7,8-tetrahydromethanopterin|5-Methyltetrahydromethanopterin|5-Methyl-H4MPT| + Tetrangulol

6273. R132553
   11-Deoxylandomycinone <=> H2O + Tetrangulol

6274. R25794
   Hexadecanoic acid + 5-Methyl-5,6,7,8-tetrahydromethanopterin|5-Methyltetrahydromethanopterin|5-Methyl-H4MPT| <=> 5,6,7,8-Tetrahydromethanopterin|H4MPT|Tetrahydromethanopterin| + Methyl palmitate

6275. R25795
   Aniline + 5-Methyl-5,6,7,8-tetrahydromethanopterin|5-Methyltetrahydromethanopterin|5-Methyl-H4MPT| <=> 5,6,7,8-Tetrahydromethanopterin|H4MPT|Tetrahydromethanopterin| + N-Methylaniline

6276. R25796
   Ethanolamine phosphate + 5-Methyl-5,6,7,8-tetrahydromethanopterin|5-Methyltetrahydromethanopterin|5-Methyl-H4MPT| <=> N-Methylethanolamine phosphate + 5,6,7,8-Tetrahydromethanopterin|H4MPT|Tetrahydromethanopterin|

6277. R8683
   H2O + Oxygen + N-Methylethanolamine phosphate <=> Hydrogen peroxide|H2O2|Oxydol| + Formaldehyde + Ethanolamine phosphate

6278. R5591
   H2O + Oxygen + 4,5-Dioxopentanoate <=> 2-Oxoglutarate + Hydrogen peroxide|H2O2|Oxydol|

6279. R4219
   Oxygen + 2-Oxoglutarate + 5-Hydroxyindolepyruvate <=> 2 CO2 + Succinate + 5-Hydroxyindoleacetate

6280. R4069
   Oxygen + 4-Methyl-2-oxopentanoate + 5-Hydroxyindolepyruvate <=> 2 CO2 + 5-Hydroxyindoleacetate + 3-Methylbutanoic acid

6281. R4170
   Oxygen + 2-Oxohexanoic acid + 5-Hydroxyindolepyruvate <=> 2 CO2 + Pentanoate + 5-Hydroxyindoleacetate

6282. R4314
   Oxygen + 2-Oxoadipate + 5-Hydroxyindolepyruvate <=> 2 CO2 + Glutarate + 5-Hydroxyindoleacetate

6283. R4449
   Oxygen + 3-(4-Hydroxyphenyl)pyruvate + 5-Hydroxyindolepyruvate <=> 2 CO2 + 4-Hydroxyphenylacetate + 5-Hydroxyindoleacetate

6284. R4492
   Oxygen + 4-Methylthio-2-oxobutanoic acid + 5-Hydroxyindolepyruvate <=> 2 CO2 + 5-Hydroxyindoleacetate + 3-(Methylthio)propanoate

6285. R4575
   Oxygen + Oxaloacetate + 5-Hydroxyindolepyruvate <=> 2 CO2 + Malonate + 5-Hydroxyindoleacetate

6286. R4576
   Oxygen + Oxaloacetate + 3-Phosphonooxypyruvate <=> 2 CO2 + Malonate + 2-Phosphoglycolate

6287. R4577
   Oxygen + Oxaloacetate + 6-Amino-2-oxohexanoate <=> 2 CO2 + Malonate + 5-Aminopentanoate

6288. R4578
   Oxygen + Oxaloacetate + 4-Hydroxy-2-oxopentanoate <=> 2 CO2 + Malonate + (R)-3-Hydroxybutanoate

6289. R4580
   Oxygen + Oxaloacetate + 2-Dehydro-D-galactonate <=> 2 CO2 + Malonate + D-Xylonate

6290. R4584
   Oxygen + Oxaloacetate + 2-Oxo-4-hydroxy-5-aminovalerate <=> 2 CO2 + Malonate + 4-Amino-3-hydroxybutanoate

6291. R3451
   Oxygen + 2-Oxo-4-hydroxy-5-aminovalerate + Parapyruvate <=> 2 CO2 + Citramalate + 4-Amino-3-hydroxybutanoate

6292. R3513
   Oxygen + 2-Oxo-4-hydroxy-5-aminovalerate + 4-Methylene-2-oxoglutarate <=> 2 CO2 + Itaconate + 4-Amino-3-hydroxybutanoate

6293. R3693
   Oxygen + 2-Oxo-4-hydroxy-5-aminovalerate + 2-Oxopimelate <=> 2 CO2 + 4-Amino-3-hydroxybutanoate + Adipate

6294. R3808
   Oxygen + 2-Oxo-4-hydroxy-5-aminovalerate + 2-Oxo-4-phenylbutyric acid <=> 2 CO2 + 4-Amino-3-hydroxybutanoate + Phenylpropanoate

6295. R3919
   Oxygen + Pyruvate + 2-Oxo-4-hydroxy-5-aminovalerate <=> 2 CO2 + Acetate + 4-Amino-3-hydroxybutanoate

6296. R4078
   Oxygen + 4-Methyl-2-oxopentanoate + 2-Oxo-4-hydroxy-5-aminovalerate <=> 2 CO2 + 4-Amino-3-hydroxybutanoate + 3-Methylbutanoic acid

6297. R4179
   Oxygen + 2-Oxohexanoic acid + 2-Oxo-4-hydroxy-5-aminovalerate <=> 2 CO2 + Pentanoate + 4-Amino-3-hydroxybutanoate

6298. R4228
   Oxygen + 2-Oxoglutarate + 2-Oxo-4-hydroxy-5-aminovalerate <=> 2 CO2 + Succinate + 4-Amino-3-hydroxybutanoate

6299. R4323
   Oxygen + 2-Oxoadipate + 2-Oxo-4-hydroxy-5-aminovalerate <=> 2 CO2 + Glutarate + 4-Amino-3-hydroxybutanoate

6300. R4458
   Oxygen + 3-(4-Hydroxyphenyl)pyruvate + 2-Oxo-4-hydroxy-5-aminovalerate <=> 2 CO2 + 4-Hydroxyphenylacetate + 4-Amino-3-hydroxybutanoate

6301. R4501
   Oxygen + 4-Methylthio-2-oxobutanoic acid + 2-Oxo-4-hydroxy-5-aminovalerate <=> 2 CO2 + 4-Amino-3-hydroxybutanoate + 3-(Methylthio)propanoate

6302. R4624
   Oxygen + 2-Oxo acid + 2-Oxo-4-hydroxy-5-aminovalerate <=> 2 CO2 + Carboxylate + 4-Amino-3-hydroxybutanoate

6303. R4663
   Oxygen + Phenylpyruvate + 2-Oxo-4-hydroxy-5-aminovalerate <=> 2 CO2 + 4-Amino-3-hydroxybutanoate + Phenylacetic acid

6304. R4843
   Oxygen + Indolepyruvate + 2-Oxo-4-hydroxy-5-aminovalerate <=> 2 CO2 + Indole-3-acetate + 4-Amino-3-hydroxybutanoate

6305. R4939
   Oxygen + Oxalureate + 2-Oxo-4-hydroxy-5-aminovalerate <=> 2 CO2 + Urea-1-carboxylate + 4-Amino-3-hydroxybutanoate

6306. R4969
   Oxygen + 5-Amino-2-oxopentanoic acid + 2-Oxo-4-hydroxy-5-aminovalerate <=> 2 CO2 + 4-Aminobutanoate + 4-Amino-3-hydroxybutanoate

6307. R5026
   Oxygen + 5-Guanidino-2-oxopentanoate + 2-Oxo-4-hydroxy-5-aminovalerate <=> 2 CO2 + 4-Guanidinobutanoate + 4-Amino-3-hydroxybutanoate

6308. R5104
   Oxygen + 3-Phosphonopyruvate + 2-Oxo-4-hydroxy-5-aminovalerate <=> 2 CO2 + 4-Amino-3-hydroxybutanoate + Phosphonoacetate

6309. R5233
   Oxygen + 5-Hydroxyindolepyruvate + 2-Oxo-4-hydroxy-5-aminovalerate <=> 2 CO2 + 4-Amino-3-hydroxybutanoate + 5-Hydroxyindoleacetate

6310. R5251
   Oxygen + 3-Phosphonooxypyruvate + 2-Oxo-4-hydroxy-5-aminovalerate <=> 2 CO2 + 2-Phosphoglycolate + 4-Amino-3-hydroxybutanoate

6311. R5268
   Oxygen + 6-Amino-2-oxohexanoate + 2-Oxo-4-hydroxy-5-aminovalerate <=> 2 CO2 + 5-Aminopentanoate + 4-Amino-3-hydroxybutanoate

6312. R5284
   Oxygen + 4-Hydroxy-2-oxopentanoate + 2-Oxo-4-hydroxy-5-aminovalerate <=> 2 CO2 + (R)-3-Hydroxybutanoate + 4-Amino-3-hydroxybutanoate

6313. R5313
   Oxygen + 2-Dehydro-D-galactonate + 2-Oxo-4-hydroxy-5-aminovalerate <=> 2 CO2 + D-Xylonate + 4-Amino-3-hydroxybutanoate

6314. R5349
   Oxygen + 6-Acetamido-2-oxohexanoate + 2-Oxo-4-hydroxy-5-aminovalerate <=> 2 CO2 + 5-Acetamidopentanoate + 4-Amino-3-hydroxybutanoate

6315. R5103
   Oxygen + 3-Phosphonopyruvate + 6-Acetamido-2-oxohexanoate <=> 2 CO2 + 5-Acetamidopentanoate + Phosphonoacetate

6316. R5232
   Oxygen + 6-Acetamido-2-oxohexanoate + 5-Hydroxyindolepyruvate <=> 2 CO2 + 5-Acetamidopentanoate + 5-Hydroxyindoleacetate

6317. R5250
   Oxygen + 3-Phosphonooxypyruvate + 6-Acetamido-2-oxohexanoate <=> 2 CO2 + 2-Phosphoglycolate + 5-Acetamidopentanoate

6318. R5267
   Oxygen + 6-Amino-2-oxohexanoate + 6-Acetamido-2-oxohexanoate <=> 2 CO2 + 5-Aminopentanoate + 5-Acetamidopentanoate

6319. R5283
   Oxygen + 4-Hydroxy-2-oxopentanoate + 6-Acetamido-2-oxohexanoate <=> 2 CO2 + (R)-3-Hydroxybutanoate + 5-Acetamidopentanoate

6320. R5312
   Oxygen + 2-Dehydro-D-galactonate + 6-Acetamido-2-oxohexanoate <=> 2 CO2 + D-Xylonate + 5-Acetamidopentanoate

6321. R5348
   Oxygen + 2 6-Acetamido-2-oxohexanoate <=> 2 CO2 + 2 5-Acetamidopentanoate

6322. R5354
   Oxygen + 4-Hydroxy-4-methyl-2-oxoadipate + 6-Acetamido-2-oxohexanoate <=> 2 CO2 + 5-Acetamidopentanoate + 3-Hydroxy-3-methylglutarate

6323. R5355
   Oxygen + L-2-Amino-6-oxoheptanedioate + 6-Acetamido-2-oxohexanoate <=> 2 CO2 + L-2-Aminoadipate + 5-Acetamidopentanoate

6324. R5356
   Oxygen + (1E)-4-Oxobut-1-ene-1,2,4-tricarboxylate + 6-Acetamido-2-oxohexanoate <=> 2 CO2 + cis-Aconitate + 5-Acetamidopentanoate

6325. R5357
   Oxygen + 4-Carboxy-2-oxo-3-hexenedioate + 6-Acetamido-2-oxohexanoate <=> 2 CO2 + cis-Aconitate + 5-Acetamidopentanoate

6326. R5358
   Oxygen + 6-Acetamido-2-oxohexanoate + 5-(3'-Carboxy-3'-oxopropyl)-4,6-dihydroxypicolinate <=> 2 CO2 + 5-Acetamidopentanoate + 5-(2'-Carboxyethyl)-4,6-dihydroxypicolinate

6327. R5704
   H2O + Ubiquinone + 6-Acetamido-2-oxohexanoate <=> CO2 + Ubiquinol + 5-Acetamidopentanoate

6328. R7201
   H2O + NAD+|NAD|Nicotinamideadenine dinucleotide|DPN|Diphosphopyridinenucleotide|Nadide| + 5-Acetamidopentanoate <=> NADH|DPNH|Reducednicotinamide adenine dinucleotide| + H+ + 5-Oxopentanoate + Acetamide

6329. R1848
   H2O + NAD+|NAD|Nicotinamideadenine dinucleotide|DPN|Diphosphopyridinenucleotide|Nadide| + Glutaral <=> NADH|DPNH|Reducednicotinamide adenine dinucleotide| + H+ + 5-Oxopentanoate

6330. R1979
   H2O + NADP+|NADP|Nicotinamideadenine dinucleotide phosphate|beta-Nicotinamideadenine dinucleotide phosphate|TPN|Triphosphopyridinenucleotide| + Glutaral <=> NADPH + H+ + 5-Oxopentanoate

6331. R3029
   NADH|DPNH|Reducednicotinamide adenine dinucleotide| + H+ + [Dihydrolipoyllysine-residue succinyltransferase] S-glutaryldihydrolipoyllysine <=> NAD+|NAD|Nicotinamideadenine dinucleotide|DPN|Diphosphopyridinenucleotide|Nadide| + Dihydrolipoylprotein + 5-Oxopentanoate

6332. R2892
   NADPH + CO2 + H+ + [Dihydrolipoyllysine-residue succinyltransferase] S-glutaryldihydrolipoyllysine <=> NADP+|NADP|Nicotinamideadenine dinucleotide phosphate|beta-Nicotinamideadenine dinucleotide phosphate|TPN|Triphosphopyridinenucleotide| + Dihydrolipoylprotein + 2-Formylglutarate

6333. R11452
   NADH|DPNH|Reducednicotinamide adenine dinucleotide| + Oxygen + H+ + 2-Formylglutarate <=> H2O + NAD+|NAD|Nicotinamideadenine dinucleotide|DPN|Diphosphopyridinenucleotide|Nadide| + 2 3-Oxopropanoate

6334. R8568
   H2O + Oxygen + beta-Alanine <=> Ammonia + Hydrogen peroxide|H2O2|Oxydol| + 3-Oxopropanoate

6335. R8674
   H2O + Oxygen + N-Acetyl-beta-alanine <=> Hydrogen peroxide|H2O2|Oxydol| + 3-Oxopropanoate + Acetamide

6336. R8726
   H2O + Oxygen + beta-Alanopine <=> Hydrogen peroxide|H2O2|Oxydol| + L-Alanine + 3-Oxopropanoate

6337. R8754
   H2O + Oxygen + 3-Ureidopropionate <=> Hydrogen peroxide|H2O2|Oxydol| + Urea + 3-Oxopropanoate

6338. R8788
   H2O + Oxygen + 3-Guanidinopropanoate <=> Hydrogen peroxide|H2O2|Oxydol| + 3-Oxopropanoate + Guanidine

6339. R7685
   H2O + NADP+|NADP|Nicotinamideadenine dinucleotide phosphate|beta-Nicotinamideadenine dinucleotide phosphate|TPN|Triphosphopyridinenucleotide| + 4-Guanidinobutanoate <=> NADPH + H+ + Succinate semialdehyde + Guanidine

6340. R7696
   H2O + NADP+|NADP|Nicotinamideadenine dinucleotide phosphate|beta-Nicotinamideadenine dinucleotide phosphate|TPN|Triphosphopyridinenucleotide| + Agmatine <=> NADPH + H+ + 4-Aminobutyraldehyde + Guanidine

6341. R7722
   H2O + NADP+|NADP|Nicotinamideadenine dinucleotide phosphate|beta-Nicotinamideadenine dinucleotide phosphate|TPN|Triphosphopyridinenucleotide| + Streptidine <=> NADPH + H+ + 1D-1-Guanidino-1-deoxy-3-dehydro-scyllo-inositol + Guanidine

6342. R7745
   H2O + NADP+|NADP|Nicotinamideadenine dinucleotide phosphate|beta-Nicotinamideadenine dinucleotide phosphate|TPN|Triphosphopyridinenucleotide| + Homoarginine <=> NADPH + H+ + L-2-Aminoadipate 6-semialdehyde + Guanidine

6343. R7746
   H2O + NADP+|NADP|Nicotinamideadenine dinucleotide phosphate|beta-Nicotinamideadenine dinucleotide phosphate|TPN|Triphosphopyridinenucleotide| + Taurocyamine <=> NADPH + H+ + Sulfoacetaldehyde + Guanidine

6344. R7750
   H2O + NADP+|NADP|Nicotinamideadenine dinucleotide phosphate|beta-Nicotinamideadenine dinucleotide phosphate|TPN|Triphosphopyridinenucleotide| + Acetylagmatine <=> NADPH + H+ + N4-Acetylaminobutanal + Guanidine

6345. R7798
   H2O + NADP+|NADP|Nicotinamideadenine dinucleotide phosphate|beta-Nicotinamideadenine dinucleotide phosphate|TPN|Triphosphopyridinenucleotide| + Arcaine <=> NADPH + H+ + 4-Guanidinobutanal + Guanidine

6346. R7803
   H2O + NADP+|NADP|Nicotinamideadenine dinucleotide phosphate|beta-Nicotinamideadenine dinucleotide phosphate|TPN|Triphosphopyridinenucleotide| + N-Amidino-L-aspartate <=> NADPH + Oxaloacetate + H+ + Guanidine

6347. R7804
   H2O + NADP+|NADP|Nicotinamideadenine dinucleotide phosphate|beta-Nicotinamideadenine dinucleotide phosphate|TPN|Triphosphopyridinenucleotide| + N-Amidino-L-glutamate <=> NADPH + 2-Oxoglutarate + H+ + Guanidine

6348. R7813
   H2O + NADP+|NADP|Nicotinamideadenine dinucleotide phosphate|beta-Nicotinamideadenine dinucleotide phosphate|TPN|Triphosphopyridinenucleotide| + N2-Succinyl-L-arginine <=> NADPH + H+ + N-Succinyl-L-glutamate 5-semialdehyde + Guanidine

6349. R7837
   H2O + NADP+|NADP|Nicotinamideadenine dinucleotide phosphate|beta-Nicotinamideadenine dinucleotide phosphate|TPN|Triphosphopyridinenucleotide| + 5-Guanidino-2-oxopentanoate <=> NADPH + H+ + 2,5-Dioxopentanoate + Guanidine

6350. R7863
   H2O + NADP+|NADP|Nicotinamideadenine dinucleotide phosphate|beta-Nicotinamideadenine dinucleotide phosphate|TPN|Triphosphopyridinenucleotide| + 1-Guanidino-1-deoxy-scyllo-inositol <=> NADPH + H+ + 2,4,6/3,5-Pentahydroxycyclohexanone + Guanidine

6351. R8480
   H2O + Oxygen + Dodine <=> Hydrogen peroxide|H2O2|Oxydol| + Acetate + Dodecylaldehyde + Guanidine

6352. R8520
   H2O + Oxygen + L-Hydroxyarginine <=> L-Glutamate + Hydrogen peroxide|H2O2|Oxydol| + Guanidine

6353. R8558
   H2O + Oxygen + L-Arginine <=> Hydrogen peroxide|H2O2|Oxydol| + L-Glutamate 5-semialdehyde + Guanidine

6354. R7047
   H2O + NAD+|NAD|Nicotinamideadenine dinucleotide|DPN|Diphosphopyridinenucleotide|Nadide| + N5-Hydroxy-L-ornithine <=> NADH|DPNH|Reducednicotinamide adenine dinucleotide| + H+ + Hydroxylamine + L-Glutamate 5-semialdehyde

6355. R7115
   H2O + NAD+|NAD|Nicotinamideadenine dinucleotide|DPN|Diphosphopyridinenucleotide|Nadide| + L-Ornithine <=> NADH|DPNH|Reducednicotinamide adenine dinucleotide| + Ammonia + H+ + L-Glutamate 5-semialdehyde

6356. R7135
   H2O + NAD+|NAD|Nicotinamideadenine dinucleotide|DPN|Diphosphopyridinenucleotide|Nadide| + L-Citrulline <=> NADH|DPNH|Reducednicotinamide adenine dinucleotide| + H+ + Urea + L-Glutamate 5-semialdehyde

6357. R7181
   NADH|DPNH|Reducednicotinamide adenine dinucleotide| + Ammonia + H+ + 2,5-Dioxopentanoate <=> H2O + NAD+|NAD|Nicotinamideadenine dinucleotide|DPN|Diphosphopyridinenucleotide|Nadide| + L-Glutamate 5-semialdehyde

6358. R7239
   H2O + NAD+|NAD|Nicotinamideadenine dinucleotide|DPN|Diphosphopyridinenucleotide|Nadide| + N5-Acyl-L-ornithine <=> NADH|DPNH|Reducednicotinamide adenine dinucleotide| + H+ + Amide + L-Glutamate 5-semialdehyde

6359. R7262
   H2O + NAD+|NAD|Nicotinamideadenine dinucleotide|DPN|Diphosphopyridinenucleotide|Nadide| + N-(L-Arginino)succinate <=> NADH|DPNH|Reducednicotinamide adenine dinucleotide| + H+ + L-Glutamate 5-semialdehyde + N-Amidino-L-aspartate

6360. R7286
   H2O + NAD+|NAD|Nicotinamideadenine dinucleotide|DPN|Diphosphopyridinenucleotide|Nadide| + N(omega)-Methyl-L-arginine <=> NADH|DPNH|Reducednicotinamide adenine dinucleotide| + H+ + L-Glutamate 5-semialdehyde + Methylguanidine

6361. R7301
   H2O + NAD+|NAD|Nicotinamideadenine dinucleotide|DPN|Diphosphopyridinenucleotide|Nadide| + N5-(L-1-Carboxyethyl)-L-ornithine <=> NADH|DPNH|Reducednicotinamide adenine dinucleotide| + L-Alanine + H+ + L-Glutamate 5-semialdehyde

6362. R7607
   H2O + NADP+|NADP|Nicotinamideadenine dinucleotide phosphate|beta-Nicotinamideadenine dinucleotide phosphate|TPN|Triphosphopyridinenucleotide| + N5-Hydroxy-L-ornithine <=> NADPH + H+ + Hydroxylamine + L-Glutamate 5-semialdehyde

6363. R7688
   H2O + NADP+|NADP|Nicotinamideadenine dinucleotide phosphate|beta-Nicotinamideadenine dinucleotide phosphate|TPN|Triphosphopyridinenucleotide| + L-Ornithine <=> NADPH + Ammonia + H+ + L-Glutamate 5-semialdehyde

6364. R7714
   H2O + NADP+|NADP|Nicotinamideadenine dinucleotide phosphate|beta-Nicotinamideadenine dinucleotide phosphate|TPN|Triphosphopyridinenucleotide| + L-Citrulline <=> NADPH + H+ + Urea + L-Glutamate 5-semialdehyde

6365. R7732
   NADPH + Ammonia + H+ + 2,5-Dioxopentanoate <=> H2O + NADP+|NADP|Nicotinamideadenine dinucleotide phosphate|beta-Nicotinamideadenine dinucleotide phosphate|TPN|Triphosphopyridinenucleotide| + L-Glutamate 5-semialdehyde

6366. R7793
   H2O + NADP+|NADP|Nicotinamideadenine dinucleotide phosphate|beta-Nicotinamideadenine dinucleotide phosphate|TPN|Triphosphopyridinenucleotide| + N5-Acyl-L-ornithine <=> NADPH + H+ + Amide + L-Glutamate 5-semialdehyde

6367. R7820
   H2O + NADP+|NADP|Nicotinamideadenine dinucleotide phosphate|beta-Nicotinamideadenine dinucleotide phosphate|TPN|Triphosphopyridinenucleotide| + N-(L-Arginino)succinate <=> NADPH + H+ + L-Glutamate 5-semialdehyde + N-Amidino-L-aspartate

6368. R7844
   H2O + NADP+|NADP|Nicotinamideadenine dinucleotide phosphate|beta-Nicotinamideadenine dinucleotide phosphate|TPN|Triphosphopyridinenucleotide| + N(omega)-Methyl-L-arginine <=> NADPH + H+ + L-Glutamate 5-semialdehyde + Methylguanidine

6369. R7859
   H2O + NADP+|NADP|Nicotinamideadenine dinucleotide phosphate|beta-Nicotinamideadenine dinucleotide phosphate|TPN|Triphosphopyridinenucleotide| + N5-(L-1-Carboxyethyl)-L-ornithine <=> NADPH + L-Alanine + H+ + L-Glutamate 5-semialdehyde

6370. R8158
   NADP+|NADP|Nicotinamideadenine dinucleotide phosphate|beta-Nicotinamideadenine dinucleotide phosphate|TPN|Triphosphopyridinenucleotide| + L-Glutamate 5-semialdehyde + 2'-Deoxymugineic acid <=> NADPH + H+ + 4,5-Dioxopentanoate + Nicotianamine

6371. R3177
   NADP+|NADP|Nicotinamideadenine dinucleotide phosphate|beta-Nicotinamideadenine dinucleotide phosphate|TPN|Triphosphopyridinenucleotide| + CoA|CoenzymeA|CoA-SH| + 4,5-Dioxopentanoate <=> NADPH + 2-Oxoglutaryl-CoA

6372. R18890
   2 NADPH + Oxygen + H+ + 2-Oxoglutaryl-CoA <=> H2O + 2 NADP+|NADP|Nicotinamideadenine dinucleotide phosphate|beta-Nicotinamideadenine dinucleotide phosphate|TPN|Triphosphopyridinenucleotide| + Succinate + Formyl-CoA

6373. R4220
   Oxygen + 2-Oxoglutarate + 3-Phosphonooxypyruvate <=> 2 CO2 + Succinate + 2-Phosphoglycolate

6374. R4222
   Oxygen + 2-Oxoglutarate + 4-Hydroxy-2-oxopentanoate <=> 2 CO2 + Succinate + (R)-3-Hydroxybutanoate

6375. R4224
   Oxygen + 2-Oxoglutarate + 2-Dehydro-D-galactonate <=> 2 CO2 + Succinate + D-Xylonate

6376. R4233
   Oxygen + 2-Oxoglutarate + 4-Hydroxy-4-methyl-2-oxoadipate <=> 2 CO2 + Succinate + 3-Hydroxy-3-methylglutarate

6377. R3456
   Oxygen + 4-Hydroxy-4-methyl-2-oxoadipate + Parapyruvate <=> 2 CO2 + Citramalate + 3-Hydroxy-3-methylglutarate

6378. R3518
   Oxygen + 4-Hydroxy-4-methyl-2-oxoadipate + 4-Methylene-2-oxoglutarate <=> 2 CO2 + Itaconate + 3-Hydroxy-3-methylglutarate

6379. R3698
   Oxygen + 4-Hydroxy-4-methyl-2-oxoadipate + 2-Oxopimelate <=> 2 CO2 + 3-Hydroxy-3-methylglutarate + Adipate

6380. R3813
   Oxygen + 4-Hydroxy-4-methyl-2-oxoadipate + 2-Oxo-4-phenylbutyric acid <=> 2 CO2 + 3-Hydroxy-3-methylglutarate + Phenylpropanoate

6381. R3869
   Oxygen + 4-Hydroxy-4-methyl-2-oxoadipate + 2-Oxo-3-(5-oxofuran-2-ylidene)propanoate <=> 2 CO2 + 3-Hydroxy-3-methylglutarate + cis-4-Carboxymethylenebut-2-en-4-olide

6382. R3924
   Oxygen + Pyruvate + 4-Hydroxy-4-methyl-2-oxoadipate <=> 2 CO2 + Acetate + 3-Hydroxy-3-methylglutarate

6383. R4083
   Oxygen + 4-Methyl-2-oxopentanoate + 4-Hydroxy-4-methyl-2-oxoadipate <=> 2 CO2 + 3-Hydroxy-3-methylglutarate + 3-Methylbutanoic acid

6384. R4184
   Oxygen + 2-Oxohexanoic acid + 4-Hydroxy-4-methyl-2-oxoadipate <=> 2 CO2 + Pentanoate + 3-Hydroxy-3-methylglutarate

6385. R4328
   Oxygen + 2-Oxoadipate + 4-Hydroxy-4-methyl-2-oxoadipate <=> 2 CO2 + Glutarate + 3-Hydroxy-3-methylglutarate

6386. R4463
   Oxygen + 3-(4-Hydroxyphenyl)pyruvate + 4-Hydroxy-4-methyl-2-oxoadipate <=> 2 CO2 + 4-Hydroxyphenylacetate + 3-Hydroxy-3-methylglutarate

6387. R4506
   Oxygen + 4-Methylthio-2-oxobutanoic acid + 4-Hydroxy-4-methyl-2-oxoadipate <=> 2 CO2 + 3-Hydroxy-3-methylglutarate + 3-(Methylthio)propanoate

6388. R4589
   Oxygen + Oxaloacetate + 4-Hydroxy-4-methyl-2-oxoadipate <=> 2 CO2 + Malonate + 3-Hydroxy-3-methylglutarate

6389. R4629
   Oxygen + 2-Oxo acid + 4-Hydroxy-4-methyl-2-oxoadipate <=> 2 CO2 + Carboxylate + 3-Hydroxy-3-methylglutarate

6390. R4668
   Oxygen + Phenylpyruvate + 4-Hydroxy-4-methyl-2-oxoadipate <=> 2 CO2 + 3-Hydroxy-3-methylglutarate + Phenylacetic acid

6391. R4848
   Oxygen + Indolepyruvate + 4-Hydroxy-4-methyl-2-oxoadipate <=> 2 CO2 + Indole-3-acetate + 3-Hydroxy-3-methylglutarate

6392. R4913
   Oxygen + 3-Methyl-2-oxobutanoic acid + 4-Hydroxy-4-methyl-2-oxoadipate <=> 2 CO2 + 2-Methylpropanoate + 3-Hydroxy-3-methylglutarate